# Propanoate metabolism - Bdellovibrio bacteriovorus W
KEGG pathway bbw00640
Organism: Bdellovibrio bacteriovorus W (Prokaryotes > Bacteria > Bdellovibrionota > Bdellovibrio)
The steps and any description are KEGG's general ones. This genome's genes are matched to them by orthology.
Class: Metabolism > Carbohydrate metabolism

Reactions
- Propenoyl-CoA <=> 3-Hydroxypropionyl-CoA. 3-Hydroxypropionyl-CoA <=> Propenoyl-CoA + H2O (R03045, EC 4.2.1.17). Catalysed by 3-hydroxyacyl-CoA dehydrogenase / enoyl-CoA hydratase / 3-hydroxybutyryl-CoA epimerase: BDW_06800.
- Propanoyl-CoA => (S)-Methylmalonyl-CoA. ATP + Propanoyl-CoA + HCO3- <=> ADP + Orthophosphate + (S)-Methylmalonyl-CoA (R01859, EC 6.4.1.3). Catalysed by propionyl-CoA carboxylase beta subunit: BDW_14180.
- Oxaloacetate + Propanoyl-CoA <=> 2-Methylcitrate. 2-Methylcitrate + CoA <=> Propanoyl-CoA + Oxaloacetate + H2O (R00931, EC 2.3.3.5). Catalysed by 2-methylcitrate synthase: BDW_09260.
- 2-Methylcitrate => (Z)-But-2-ene-1,2,3-tricarboxylate. 2-Methylcitrate <=> (Z)-But-2-ene-1,2,3-tricarboxylate + H2O (R04424, EC 4.2.1.79). Catalysed by 2-methylcitrate dehydratase: BDW_09230.
- (Z)-But-2-ene-1,2,3-tricarboxylate <=> (2S,3R)-3-Hydroxybutane-1,2,3-tricarboxylate. (2S,3R)-3-Hydroxybutane-1,2,3-tricarboxylate <=> (Z)-But-2-ene-1,2,3-tricarboxylate + H2O (R04425, EC 4.2.1.99). Catalysed by aconitate hydratase A / 2-methylisocitrate dehydratase: BDW_10090, BDW_11675.
- (2S,3R)-3-Hydroxybutane-1,2,3-tricarboxylate <=> Succinate. (2S,3R)-3-Hydroxybutane-1,2,3-tricarboxylate <=> Pyruvate + Succinate (R00409, EC 4.1.3.30). Catalysed by methylisocitrate lyase: BDW_09240.
- Propanoyl-CoA <=> Propionyladenylate. Propionyladenylate + CoA <=> AMP + Propanoyl-CoA (R00926, EC 6.2.1.1). Catalysed by acetyl-CoA synthetase: BDW_01760.
- Propionyladenylate <=> Propanoate. ATP + Propanoate <=> Diphosphate + Propionyladenylate (R01354, EC 6.2.1.1). Catalysed by acetyl-CoA synthetase: BDW_01760.
- Thiamin diphosphate + 2-Oxobutanoate => 2-(alpha-Hydroxypropyl)thiamine diphosphate. 2-Oxobutanoate + Thiamin diphosphate <=> 2-(alpha-Hydroxypropyl)thiamine diphosphate + CO2 (R10996, EC 1.2.4.4). Catalysed by 2-oxoisovalerate dehydrogenase E1 component subunit alpha: BDW_03325; 2-oxoisovalerate dehydrogenase E1 component subunit beta: BDW_03330.
- 2-(alpha-Hydroxypropyl)thiamine diphosphate + Enzyme N6-(lipoyl)lysine <=> Enzyme N6-(S-propyldihydrolipoyl)lysine + Thiamin diphosphate (R10997, EC 1.2.4.4). Catalysed by 2-oxoisovalerate dehydrogenase E1 component subunit alpha: BDW_03325; 2-oxoisovalerate dehydrogenase E1 component subunit beta: BDW_03330.
- Enzyme N6-(dihydrolipoyl)lysine => Enzyme N6-(lipoyl)lysine. Enzyme N6-(dihydrolipoyl)lysine + NAD+ <=> Enzyme N6-(lipoyl)lysine + NADH + H+ (R07618, EC 1.8.1.4). Catalysed by dihydrolipoyl dehydrogenase: BDW_02665, BDW_09860.
- Acetyl-CoA => Malonyl-CoA. ATP + Acetyl-CoA + HCO3- <=> ADP + Orthophosphate + Malonyl-CoA (R00742, EC 6.4.1.2). Catalysed by acetyl-CoA carboxylase, biotin carboxylase subunit: BDW_14185.
- Succinate <=> Succinyl-CoA. ATP + Succinate + CoA <=> ADP + Orthophosphate + Succinyl-CoA (R00405, EC 6.2.1.5). Catalysed by succinyl-CoA synthetase alpha subunit: BDW_14025; succinyl-CoA synthetase beta subunit: BDW_14020.

Other genes on the map
- BDW_04490: acetyl coenzyme

Modules complete in this genome
- Methylcitrate cycle (M00982)
